Glycine, serine and threonine metabolism in Pseudomonas aeruginosa
Subsystem of Pseudomonas_aeruginosa_S86968_SEED_model (liaochen1988/Source_code_for_Pseudomonas_Metabolomics_Paper), a genome-scale metabolic model of Pseudomonas aeruginosa. It holds 32 reactions and 58 genes.
The model file names no subsystems; reactions are grouped by the subsystem or pathway that their identifiers have in BiGG, VMH, KEGG or MetaCyc, so a group may be only a fragment of its pathway.

1. ATP:L-aspartate 4-phosphotransferase (rxn00337_c0), EC 2.7.2.4
   ATP + L-Aspartate ⇌ ADP + 4-Phospho-L-aspartate  (cytosol_0)
   Genes: fig|287.6631.peg.4680

2. L-Aspartate-4-semialdehyde:NADP+ oxidoreductase (phosphorylating) (rxn01643_c0), EC 1.2.1.11
   NADPH + H+ + 4-Phospho-L-aspartate → NADP + Phosphate + L-Aspartate4-semialdehyde  (cytosol_0)
   Genes: fig|287.6631.peg.2011 or fig|287.6631.peg.2011

3. L-Homoserine:NAD+ oxidoreductase (rxn01301_c0), EC 1.1.1.3
   NAD + L-Homoserine ⇌ NADH + H+ + L-Aspartate4-semialdehyde  (cytosol_0)
   Genes: fig|287.6631.peg.1327 or fig|287.6631.peg.1327

4. L-Homoserine:NADP+ oxidoreductase (rxn01302_c0), EC 1.1.1.3
   NADP + L-Homoserine ⇌ NADPH + H+ + L-Aspartate4-semialdehyde  (cytosol_0)
   Genes: fig|287.6631.peg.1327 or fig|287.6631.peg.1327

5. ATP:(R)-glycerate 3-phosphotransferase (rxn01102_c0), EC 2.7.1.31
   ATP + Glycerate ⇌ ADP + H+ + 3-Phosphoglycerate  (cytosol_0)
   Genes: fig|287.6631.peg.4026 or fig|287.6631.peg.4411 or fig|287.6631.peg.6522

6. 3-Phospho-D-glycerate:NAD+ 2-oxidoreductase (rxn01101_c0), EC 1.1.1.95
   NAD + 3-Phosphoglycerate ⇌ NADH + H+ + 3-Phosphonooxypyruvate  (cytosol_0)
   Genes: fig|287.6631.peg.346 or fig|287.6631.peg.3998

7. 3-Phosphoserine:2-oxoglutarate aminotransferase (rxn02914_c0), EC 2.6.1.52
   2-Oxoglutarate + phosphoserine ⇌ L-Glutamate + 3-Phosphonooxypyruvate  (cytosol_0)
   Genes: fig|287.6631.peg.1967

8. D-Glycerate:NADP+ 2-oxidoreductase (rxn01013_c0), EC 1.1.1.79, 1.1.1.81
   NADP + Glycerate ⇌ NADPH + H+ + Hydroxypyruvate  (cytosol_0)
   Genes: fig|287.6631.peg.1152 or fig|287.6631.peg.1152

9. D Glycerate NAD 2 oxidoreductase (rxn01011_c0), EC 1.1.1.26, 1.1.1.29, 1.1.1.81
   NAD + Glycerate ⇌ NADH + H+ + Hydroxypyruvate  (cytosol_0)
   Genes: fig|287.6631.peg.1152 or fig|287.6631.peg.1152 or fig|287.6631.peg.5501 or fig|287.6631.peg.1152

10. ATP:L-homoserine O-phosphotransferase (rxn01300_c0), EC 2.7.1.39
   ATP + L-Homoserine ⇌ ADP + H+ + O-Phospho-L-homoserine  (cytosol_0)
   Genes: fig|287.6631.peg.3619 or fig|287.6631.peg.6501

11. O phospho L homoserine phosphate lyase adding waterL threonine forming (rxn01069_c0), EC 4.2.3.1, 4.2.99.2
   H2O + O-Phospho-L-homoserine → Phosphate + L-Threonine  (cytosol_0)
   Genes: fig|287.6631.peg.1328

12. L threonine ammonia lyase 2 oxobutanoate forming (rxn00737_c0), EC 4.3.1.19
   L-Threonine → NH3 + 2-Oxobutyrate  (cytosol_0)
   Genes: fig|287.6631.peg.362 or fig|287.6631.peg.3967

13. L threonine acetaldehyde lyase glycine forming (rxn00541_c0), EC 4.1.2.5
   L-Threonine ⇌ Glycine + Acetaldehyde  (cytosol_0)
   Genes: fig|287.6631.peg.6414 or fig|287.6631.peg.4682

14. 5,10-Methylenetetrahydrofolate:glycine hydroxymethyltransferase (rxn00692_c0), EC 2.1.2.1
   H2O + Glycine + 5-10-Methylenetetrahydrofolate ⇌ L-Serine + Tetrahydrofolate  (cytosol_0)
   Genes: (fig|287.6631.peg.5471 or fig|287.6631.peg.6416 or fig|287.6631.peg.2889) or fig|287.6631.peg.1519

15. L-serine ammonia-lyase (rxn00165_c0), EC 4.2.1.13, 4.3.1.17, 4.3.1.19
   L-Serine → NH3 + Pyruvate  (cytosol_0)
   Genes: (fig|287.6631.peg.6379 or fig|287.6631.peg.2890) and (fig|287.6631.peg.2890 or fig|287.6631.peg.6379)

16. L serine hydro lyase adding hydrogen sulfide L cysteine forming (rxn05909_c0), EC 4.2.1.22
   L-Serine + H+ + H2S ⇌ H2O + L-Cysteine  (cytosol_0)
   Genes: fig|287.6631.peg.433

17. L serine hydro lyase adding 1 C indol 3 ylglycerol 3 phosphate L tryptophan and glyceraldehyde 3 phosphate forming (rxn01964_c0), EC 4.2.1.20
   L-Serine + Indoleglycerol phosphate → H2O + L-Tryptophan + Glyceraldehyde3-phosphate  (cytosol_0)
   Genes: (fig|287.6631.peg.42 and fig|287.6631.peg.41) or fig|287.6631.peg.6183

18. S aminomethyldihydrolipoylprotein 6S tetrahydrofolate aminomethyltransferase ammonia forming (rxn06600_c0), EC 2.1.2.10
   Tetrahydrofolate + S-Aminomethyldihydrolipoylprotein → NH3 + 5-10-Methylenetetrahydrofolate + Dihydrolipolprotein  (cytosol_0)
   Genes: ((fig|287.6631.peg.6153 or fig|287.6631.peg.2891) and (fig|287.6631.peg.2886 or fig|287.6631.peg.6152)) or fig|287.6631.peg.4636

19. dihydrolipoylprotein:NAD+ oxidoreductase (rxn06493_c0), EC 1.8.1.4
   NAD + Dihydrolipolprotein ⇌ NADH + H+ + Lipoylprotein  (cytosol_0)
   Genes: fig|287.6631.peg.5743 or ((fig|287.6631.peg.2888 or fig|287.6631.peg.6151 or fig|287.6631.peg.2887) and (fig|287.6631.peg.2886 or fig|287.6631.peg.6152)) or ((fig|287.6631.peg.2886 or fig|287.6631.peg.6152) and unknown genes

20. glycine lipoylprotein oxidoreductase decarboxylating and acceptor aminomethylating (rxn06377_c0), EC 1.4.4.2
   Glycine + H+ + Lipoylprotein → CO2 + S-Aminomethyldihydrolipoylprotein  (cytosol_0)
   Genes: fig|287.6631.peg.6151 or fig|287.6631.peg.2888 or fig|287.6631.peg.2887

21. glycine oxygen oxidoreductase deaminating (rxn00269_c0), EC 1.4.3.19, 1.4.3.2, 1.4.3.3
   H2O + O2 + Glycine → NH3 + H2O2 + Glyoxalate  (cytosol_0)
   Genes: fig|287.6631.peg.5409

22. L-Arginine:glycine amidinotransferase (rxn00404_c0), EC 2.1.4.1
   Glycine + L-Arginine ⇌ Ornithine + Glycocyamine  (cytosol_0)
   Genes: fig|287.6631.peg.2476

23. Succinyl-CoA:glycine C-succinyl-transferase(decarboxylating) (rxn00599_c0), EC 2.3.1.37
   Succinyl-CoA + H+ + Glycine → 5-Aminolevulinate + CO2 + CoA  (cytosol_0)
   Genes: unknown gene

24. O phospho L serine phosphohydrolase (rxn00420_c0), EC 3.1.3.3
   H2O + phosphoserine → Phosphate + L-Serine  (cytosol_0)
   Genes: fig|287.6631.peg.6235 or fig|287.6631.peg.1877 or fig|287.6631.peg.4307 or fig|287.6631.peg.6554 or fig|287.6631.peg.3619 or fig|287.6631.peg.5877 or fig|287.6631.peg.367

25. rxn12191 (rxn12191_c0), EC 1.1.1.-, 1.1.1.1
   NADP + Choline ⇌ NADPH + H+ + Betaine aldehyde  (cytosol_0)
   Genes: fig|287.6631.peg.3064 or fig|287.6631.peg.3357 or fig|287.6631.peg.3223 or fig|287.6631.peg.6428 or fig|287.6631.peg.6124 or fig|287.6631.peg.4303

26. p-cumic alcohol:NAD+ oxidoreductase (rxn01867_c0), EC 1.2.1.8
   H2O + NAD + Betaine aldehyde → NADH + 2 H+ + BET  (cytosol_0)
   Genes: fig|287.6631.peg.6372

27. p-Cumic alcohol:NADP+ oxidoreductase (rxn01868_c0), EC 1.2.1.8
   H2O + NADP + Betaine aldehyde → NADPH + 2 H+ + BET  (cytosol_0)
   Genes: fig|287.6631.peg.6372

28. choline dehydrogenase (rxn10770_c0), EC 1.1.1.1
   NAD + Choline ⇌ NADH + H+ + Betaine aldehyde  (cytosol_0)
   Genes: fig|287.6631.peg.6371 or (fig|287.6631.peg.6428 or fig|287.6631.peg.3064 or fig|287.6631.peg.3357 or fig|287.6631.peg.3223 or fig|287.6631.peg.4303 or fig|287.6631.peg.6124)

29. L cystathionine cysteine lyase deaminating 2 oxobutanoate forming (rxn00742_c0), EC 4.4.1.1
   H2O + Cystathionine → NH3 + L-Cysteine + 2-Oxobutyrate  (cytosol_0)
   Genes: fig|287.6631.peg.434

30. D-serine ammonia-lyase (rxn00166_c0), EC 4.3.1.18
   D-Serine → NH3 + Pyruvate  (cytosol_0)
   Genes: fig|287.6631.peg.1762

31. Creatine amidinohydrolase (rxn01142_c0), EC 3.5.3.3
   H2O + Creatine ⇌ Urea + Sarcosine  (cytosol_0)
   Genes: fig|287.6631.peg.4110

32. Sarcosine:oxygen oxidoreductase (demethylating) (rxn00433_c0), EC 1.5.3.1
   H2O + O2 + Sarcosine → H2O2 + Glycine + Formaldehyde  (cytosol_0)
   Genes: fig|287.6631.peg.6419 and fig|287.6631.peg.6417